Pathway: Biosynthesis of amino acids - Mycobacterium canettii CIPT 140060008
KEGG pathway mcq01230
Organism: Mycobacterium canettii CIPT 140060008 (Prokaryotes > Bacteria > Actinomycetota > Mycobacterium)
Projected from a reference pathway through KEGG orthologs, so not all of it need apply to this organism.
Class: Pathway map

Valine/isoleucine biosynthesis, pyruvate => valine / 2-oxobutanoate => isoleucine (module M00019, complete in this genome)
(1) Pyruvate => (S)-2-Acetolactate. (S)-2-Acetolactate + CO2 <=> 2 Pyruvate (R00226, EC 2.2.1.6). Catalysed by acetolactate synthase I/II/III large subunit: ilvB (BN44_60490), BN44_80146, ilvX (BN44_90003); acetolactate synthase I/III small subunit: ilvH (BN44_60489).
(2) (S)-2-Acetolactate <=> 3-Hydroxy-3-methyl-2-oxobutanoic acid (R05071, EC 1.1.1.86). Catalysed by ketol-acid reductoisomerase: ilvC (BN44_60488).
(3) 3-Hydroxy-3-methyl-2-oxobutanoic acid => (R)-2,3-Dihydroxy-3-methylbutanoate. (R)-2,3-Dihydroxy-3-methylbutanoate + NADP+ <=> 3-Hydroxy-3-methyl-2-oxobutanoic acid + NADPH + H+ (R04440, EC 1.1.1.86). Catalysed by ketol-acid reductoisomerase: ilvC.
  Alternative to steps 2-3: (S)-2-Acetolactate => (R)-2,3-Dihydroxy-3-methylbutanoate. (R)-2,3-Dihydroxy-3-methylbutanoate + NADP+ <=> (S)-2-Acetolactate + NADPH + H+ (R04439, EC 1.1.1.86). Catalysed by ketol-acid reductoisomerase: ilvC.
(4) (R)-2,3-Dihydroxy-3-methylbutanoate => 3-Methyl-2-oxobutanoic acid. (R)-2,3-Dihydroxy-3-methylbutanoate <=> 3-Methyl-2-oxobutanoic acid + H2O (R04441, EC 4.2.1.9). Catalysed by dihydroxy-acid dehydratase: ilvD (BN44_10222).
(5) 3-Methyl-2-oxobutanoic acid <=> L-Valine. L-Valine + 2-Oxoglutarate <=> 3-Methyl-2-oxobutanoic acid + L-Glutamate (R01214, EC 2.6.1.42). Catalysed by branched-chain amino acid aminotransferase: ilvE (BN44_50147).
(6) New starting compound: 2-Oxobutanoate => (S)-2-Aceto-2-hydroxybutanoate. Pyruvate + 2-Oxobutanoate <=> (S)-2-Aceto-2-hydroxybutanoate + CO2 (R08648, EC 2.2.1.6). Catalysed by acetolactate synthase I/II/III large subunit: ilvB, BN44_80146, ilvX; acetolactate synthase I/III small subunit: ilvH.
(7) (S)-2-Aceto-2-hydroxybutanoate <=> (R)-3-Hydroxy-3-methyl-2-oxopentanoate (R05069, EC 1.1.1.86). Catalysed by ketol-acid reductoisomerase: ilvC.
(8) (R)-3-Hydroxy-3-methyl-2-oxopentanoate => (R)-2,3-Dihydroxy-3-methylpentanoate. (R)-2,3-Dihydroxy-3-methylpentanoate + NADP+ <=> (R)-3-Hydroxy-3-methyl-2-oxopentanoate + NADPH + H+ (R05068, EC 1.1.1.86). Catalysed by ketol-acid reductoisomerase: ilvC.
(9) (R)-2,3-Dihydroxy-3-methylpentanoate => (S)-3-Methyl-2-oxopentanoic acid. (R)-2,3-Dihydroxy-3-methylpentanoate <=> (S)-3-Methyl-2-oxopentanoic acid + H2O (R05070, EC 4.2.1.9). Catalysed by dihydroxy-acid dehydratase: ilvD.
(10) (S)-3-Methyl-2-oxopentanoic acid <=> L-Isoleucine. L-Isoleucine + 2-Oxoglutarate <=> (S)-3-Methyl-2-oxopentanoic acid + L-Glutamate (R02199, EC 2.6.1.42). Catalysed by branched-chain amino acid aminotransferase: ilvE.

Lysine biosynthesis, succinyl-DAP pathway, aspartate => lysine (module M00016, complete in this genome)
(1) L-Aspartate => 4-Phospho-L-aspartate. ATP + L-Aspartate <=> ADP + 4-Phospho-L-aspartate (R00480, EC 2.7.2.4). Catalysed by aspartate kinase: ask (BN44_120108).
(2) 4-Phospho-L-aspartate => L-Aspartate 4-semialdehyde. L-Aspartate 4-semialdehyde + Orthophosphate + NADP+ <=> 4-Phospho-L-aspartate + NADPH + H+ (R02291, EC 1.2.1.11). Catalysed by aspartate-semialdehyde dehydrogenase: asd (BN44_120107).
(3) L-Aspartate 4-semialdehyde => (2S,4S)-4-Hydroxy-2,3,4,5-tetrahydrodipicolinate. L-Aspartate 4-semialdehyde + Pyruvate <=> (2S,4S)-4-Hydroxy-2,3,4,5-tetrahydrodipicolinate + H2O (R10147, EC 4.3.3.7). Catalysed by 4-hydroxy-tetrahydrodipicolinate synthase: dapA (BN44_60213).
(4) (2S,4S)-4-Hydroxy-2,3,4,5-tetrahydrodipicolinate => 2,3,4,5-Tetrahydrodipicolinate. 2,3,4,5-Tetrahydrodipicolinate + NAD+ + H2O <=> (2S,4S)-4-Hydroxy-2,3,4,5-tetrahydrodipicolinate + NADH + H+ (R04198, EC 1.17.1.8). Catalysed by 4-hydroxy-tetrahydrodipicolinate reductase: dapB (BN44_60235). Alternatively: 2,3,4,5-Tetrahydrodipicolinate + NADP+ + H2O <=> (2S,4S)-4-Hydroxy-2,3,4,5-tetrahydrodipicolinate + NADPH + H+ (R04199, EC 1.17.1.8). Catalysed by 4-hydroxy-tetrahydrodipicolinate reductase: dapB.
(5) 2,3,4,5-Tetrahydrodipicolinate => N-Succinyl-2-L-amino-6-oxoheptanedioate. Succinyl-CoA + 2,3,4,5-Tetrahydrodipicolinate + H2O <=> CoA + N-Succinyl-2-L-amino-6-oxoheptanedioate (R04365, EC 2.3.1.117). Catalysed by 2,3,4,5-tetrahydropyridine-2,6-dicarboxylate N-succinyltransferase: BN44_11342.
(6) N-Succinyl-2-L-amino-6-oxoheptanedioate => N-Succinyl-LL-2,6-diaminoheptanedioate. N-Succinyl-LL-2,6-diaminoheptanedioate + 2-Oxoglutarate <=> N-Succinyl-2-L-amino-6-oxoheptanedioate + L-Glutamate (R04475, EC 2.6.1.17). Catalysed by acetylornithine/N-succinyldiaminopimelate aminotransferase: argD (BN44_20217); N-succinyldiaminopimelate aminotransferase: BN44_10939.
(7) N-Succinyl-LL-2,6-diaminoheptanedioate => LL-2,6-Diaminoheptanedioate. N-Succinyl-LL-2,6-diaminoheptanedioate + H2O <=> Succinate + LL-2,6-Diaminoheptanedioate (R02734, EC 3.5.1.18). Catalysed by succinyl-diaminopimelate desuccinylase: dapE (BN44_11343).
(8) LL-2,6-Diaminoheptanedioate <=> meso-2,6-Diaminoheptanedioate (R02735, EC 5.1.1.7). Catalysed by diaminopimelate epimerase: dapF (BN44_60182).
(9) meso-2,6-Diaminoheptanedioate => L-Lysine. meso-2,6-Diaminoheptanedioate <=> L-Lysine + CO2 (R00451, EC 4.1.1.20). Catalysed by diaminopimelate decarboxylase: lysA (BN44_11447).

Methionine biosynthesis, aspartate => homoserine => methionine (module M00017, complete in this genome)
(1) L-Aspartate => 4-Phospho-L-aspartate. Reaction R00480 (ask), as in step 1 of module M00016.
(2) 4-Phospho-L-aspartate => L-Aspartate 4-semialdehyde. Reaction R02291 (asd), as in step 2 of module M00016.
(3) L-Aspartate 4-semialdehyde => L-Homoserine. L-Homoserine + NAD+ <=> L-Aspartate 4-semialdehyde + NADH + H+ (R01773, EC 1.1.1.3). Catalysed by homoserine dehydrogenase: thrA (BN44_11448). Alternatively: L-Homoserine + NADP+ <=> L-Aspartate 4-semialdehyde + NADPH + H+ (R01775, EC 1.1.1.3). Catalysed by homoserine dehydrogenase: thrA.
(4) L-Homoserine => O-Succinyl-L-homoserine. Succinyl-CoA + L-Homoserine <=> CoA + O-Succinyl-L-homoserine (R01777, EC 2.3.1.46). Catalysed by homoserine O-acetyltransferase/O-succinyltransferase: metX (BN44_70141).
(5) O-Succinyl-L-homoserine => L-Cystathionine. O-Succinyl-L-homoserine + L-Cysteine <=> L-Cystathionine + Succinate (R03260, EC 2.5.1.48). Catalysed by cystathionine gamma-synthase: metB (BN44_11196).
(6) From the product of step 3: L-Homoserine => O-Phospho-L-homoserine. ATP + L-Homoserine <=> ADP + O-Phospho-L-homoserine (R01771, EC 2.7.1.39). Catalysed by homoserine kinase: thrB (BN44_11451).
(7) O-Phospho-L-homoserine => L-Cystathionine. Reaction R13363. No gene is listed for this step.
(8) L-Cystathionine => L-Homocysteine. L-Cystathionine + H2O <=> L-Homocysteine + Ammonia + Pyruvate (R01286, EC 4.4.1.13). Catalysed by cysteine-S-conjugate beta-lyase: BN44_10092, BN44_50244.
(9) L-Homocysteine => L-Methionine. 5-Methyltetrahydrofolate + L-Homocysteine <=> Tetrahydrofolate + L-Methionine (R00946, EC 2.1.1.13). Catalysed by 5-methyltetrahydrofolate--homocysteine methyltransferase: metH (BN44_50051). Alternatively: 5-Methyltetrahydropteroyltri-L-glutamate + L-Homocysteine <=> Tetrahydropteroyltri-L-glutamate + L-Methionine (R04405, EC 2.1.1.14). Catalysed by 5-methyltetrahydropteroyltriglutamate--homocysteine methyltransferase: metE (BN44_11261).

Histidine biosynthesis, PRPP => histidine (module M00026, complete in this genome)
(1) 5-Phospho-alpha-D-ribose 1-diphosphate => 1-(5-Phospho-D-ribosyl)-ATP. 1-(5-Phospho-D-ribosyl)-ATP + Diphosphate <=> ATP + 5-Phospho-alpha-D-ribose 1-diphosphate (R01071, EC 2.4.2.17). Catalysed by ATP phosphoribosyltransferase: hisG (BN44_50048).
(2) 1-(5-Phospho-D-ribosyl)-ATP => Phosphoribosyl-AMP. 1-(5-Phospho-D-ribosyl)-ATP + H2O <=> Phosphoribosyl-AMP + Diphosphate (R04035, EC 3.6.1.31). Catalysed by phosphoribosyl-ATP pyrophosphohydrolase: hisE (BN44_50049).
(3) Phosphoribosyl-AMP => 5-(5-Phospho-D-ribosylaminoformimino)-1-(5-phosphoribosyl)-imidazole-4-carboxamide. Phosphoribosyl-AMP + H2O <=> 5-(5-Phospho-D-ribosylaminoformimino)-1-(5-phosphoribosyl)-imidazole-4-carboxamide (R04037, EC 3.5.4.19). Catalysed by phosphoribosyl-AMP cyclohydrolase: hisI (BN44_20162).
(4) 5-(5-Phospho-D-ribosylaminoformimino)-1-(5-phosphoribosyl)-imidazole-4-carboxamide <=> N-(5'-Phospho-D-1'-ribulosylformimino)-5-amino-1-(5''-phospho-D-ribosyl)-4-imidazolecarboxamide (R04640, EC 5.3.1.16). Catalysed by phosphoribosyl isomerase A: hisA (BN44_20159).
(5) N-(5'-Phospho-D-1'-ribulosylformimino)-5-amino-1-(5''-phospho-D-ribosyl)-4-imidazolecarboxamide => D-erythro-1-(Imidazol-4-yl)glycerol 3-phosphate. N-(5'-Phospho-D-1'-ribulosylformimino)-5-amino-1-(5''-phospho-D-ribosyl)-4-imidazolecarboxamide + L-Glutamine <=> D-erythro-1-(Imidazol-4-yl)glycerol 3-phosphate + 1-(5'-Phosphoribosyl)-5-amino-4-imidazolecarboxamide + L-Glutamate (R04558, EC 4.3.2.10). Catalysed by imidazole glycerol-phosphate synthase subunit HisF: hisF (BN44_20161); imidazole glycerol-phosphate synthase subunit HisH: hisH (BN44_20158).
(6) D-erythro-1-(Imidazol-4-yl)glycerol 3-phosphate => 3-(Imidazol-4-yl)-2-oxopropyl phosphate. D-erythro-1-(Imidazol-4-yl)glycerol 3-phosphate <=> 3-(Imidazol-4-yl)-2-oxopropyl phosphate + H2O (R03457, EC 4.2.1.19). Catalysed by imidazoleglycerol-phosphate dehydratase: hisB (BN44_20157).
(7) 3-(Imidazol-4-yl)-2-oxopropyl phosphate => L-Histidinol phosphate. L-Histidinol phosphate + 2-Oxoglutarate <=> 3-(Imidazol-4-yl)-2-oxopropyl phosphate + L-Glutamate (R03243, EC 2.6.1.9). Catalysed by histidinol-phosphate aminotransferase: BN44_120179, hisC (BN44_20156), cobC (BN44_50172).
(8) L-Histidinol phosphate => L-Histidinol. L-Histidinol phosphate + H2O <=> L-Histidinol + Orthophosphate (R03013, EC 3.1.3.15). Catalysed by histidinol-phosphatase: BN44_60644.
(9) L-Histidinol => L-Histidinal. L-Histidinol + NAD+ <=> L-Histidinal + NADH + H+ (R03012, EC 1.1.1.23). Catalysed by histidinol dehydrogenase: hisD (BN44_20155).
(10) L-Histidinal => L-Histidine. L-Histidinal + H2O + NAD+ <=> L-Histidine + NADH + H+ (R01163, EC 1.1.1.23). Catalysed by histidinol dehydrogenase: hisD.

Glycolysis, core module involving three-carbon compounds (module M00002, complete in this genome)
(1) Glycerone phosphate <=> D-Glyceraldehyde 3-phosphate. D-Glyceraldehyde 3-phosphate <=> Glycerone phosphate (R01015, EC 5.3.1.1). Catalysed by triosephosphate isomerase (TIM): tpi (BN44_11614).
(2) D-Glyceraldehyde 3-phosphate <=> 3-Phospho-D-glyceroyl phosphate. D-Glyceraldehyde 3-phosphate + Orthophosphate + NAD+ <=> 3-Phospho-D-glyceroyl phosphate + NADH + H+ (R01061, EC 1.2.1.12). Catalysed by glyceraldehyde 3-phosphate dehydrogenase (phosphorylating): gap (BN44_11612).
(3) 3-Phospho-D-glyceroyl phosphate <=> 3-Phospho-D-glycerate. ATP + 3-Phospho-D-glycerate <=> ADP + 3-Phospho-D-glyceroyl phosphate (R01512, EC 2.7.2.3). Catalysed by phosphoglycerate kinase: pgk (BN44_11613).
(4) 3-Phospho-D-glycerate <=> 2-Phospho-D-glycerate. 2-Phospho-D-glycerate <=> 3-Phospho-D-glycerate (R01518, EC 5.4.2.11). Catalysed by 2,3-bisphosphoglycerate-dependent phosphoglycerate mutase: gpm (BN44_10542).
(5) 2-Phospho-D-glycerate <=> Phosphoenolpyruvate. 2-Phospho-D-glycerate <=> Phosphoenolpyruvate + H2O (R00658, EC 4.2.1.11). Catalysed by enolase 1/2/3: eno (BN44_11138).
(6) Phosphoenolpyruvate => Pyruvate. ATP + Pyruvate <=> ADP + Phosphoenolpyruvate (R00200, EC 2.7.1.40). Catalysed by pyruvate kinase: pykA (BN44_20174).

Ornithine biosynthesis, glutamate => ornithine (module M00028, complete in this genome)
(1) L-Glutamate => N-Acetyl-L-glutamate. Acetyl-CoA + L-Glutamate <=> CoA + N-Acetyl-L-glutamate (R00259, EC 2.3.1.1). Catalysed by amino-acid N-acetyltransferase: BN44_60207; glutamate N-acetyltransferase / amino-acid N-acetyltransferase: argJ (BN44_20215); N-acetylglutamate synthase: BN44_10472.
(2) N-Acetyl-L-glutamate => N-Acetyl-L-glutamate 5-phosphate. ATP + N-Acetyl-L-glutamate <=> ADP + N-Acetyl-L-glutamate 5-phosphate (R02649, EC 2.7.2.8). Catalysed by acetylglutamate kinase: argB (BN44_20216).
(3) N-Acetyl-L-glutamate 5-phosphate => N-Acetyl-L-glutamate 5-semialdehyde. N-Acetyl-L-glutamate 5-semialdehyde + Orthophosphate + NADP+ <=> N-Acetyl-L-glutamate 5-phosphate + NADPH + H+ (R03443, EC 1.2.1.38). Catalysed by N-acetyl-gamma-glutamyl-phosphate reductase: argC (BN44_20214).
(4) N-Acetyl-L-glutamate 5-semialdehyde => N-Acetylornithine. N-Acetylornithine + 2-Oxoglutarate <=> N-Acetyl-L-glutamate 5-semialdehyde + L-Glutamate (R02283, EC 2.6.1.11). Catalysed by acetylornithine/N-succinyldiaminopimelate aminotransferase: argD.
(5) N-Acetylornithine => L-Ornithine. N-Acetylornithine + L-Glutamate <=> L-Ornithine + N-Acetyl-L-glutamate (R02282, EC 2.3.1.35). Catalysed by glutamate N-acetyltransferase / amino-acid N-acetyltransferase: argJ.

Pentose phosphate pathway, non-oxidative phase, fructose-6P => ribose-5P (module M00007, complete in this genome)
(1) D-Fructose 6-phosphate + D-Glyceraldehyde 3-phosphate <=> D-Erythrose 4-phosphate + D-Xylulose 5-phosphate (R01067, EC 2.2.1.1). Catalysed by transketolase: tkt (BN44_11628).
(2) D-Erythrose 4-phosphate + D-Fructose 6-phosphate <=> Sedoheptulose 7-phosphate + D-Glyceraldehyde 3-phosphate. Sedoheptulose 7-phosphate + D-Glyceraldehyde 3-phosphate <=> D-Erythrose 4-phosphate + D-Fructose 6-phosphate (R08575, EC 2.2.1.2). Catalysed by transaldolase: tal (BN44_11627).
(3) Sedoheptulose 7-phosphate + D-Glyceraldehyde 3-phosphate <=> D-Ribose 5-phosphate + D-Xylulose 5-phosphate (R01641, EC 2.2.1.1). Catalysed by transketolase: tkt.
(4) D-Xylulose 5-phosphate <=> D-Ribulose 5-phosphate. D-Ribulose 5-phosphate <=> D-Xylulose 5-phosphate (R01529, EC 5.1.3.1). Catalysed by ribulose-phosphate 3-epimerase: rpe (BN44_11584).
(5) D-Ribulose 5-phosphate <=> D-Ribose 5-phosphate. D-Ribose 5-phosphate <=> D-Ribulose 5-phosphate (R01056, EC 5.3.1.6). Catalysed by ribose 5-phosphate isomerase B: rpiB (BN44_50449).

Serine biosynthesis, glycerate-3P => serine (module M00020, complete in this genome)
(1) 3-Phospho-D-glycerate <=> 3-Phosphonooxypyruvate. 3-Phospho-D-glycerate + NAD+ <=> 3-Phosphonooxypyruvate + NADH + H+ (R01513, EC 1.1.1.95). Catalysed by D-3-phosphoglycerate dehydrogenase / 2-oxoglutarate reductase: serA (BN44_10806), serA (BN44_60480).
(2) 3-Phosphonooxypyruvate <=> O-Phospho-L-serine. O-Phospho-L-serine + 2-Oxoglutarate <=> 3-Phosphonooxypyruvate + L-Glutamate (R04173, EC 2.6.1.52). Catalysed by phosphoserine aminotransferase: serC (BN44_10965).
(3) O-Phospho-L-serine => L-Serine. O-Phospho-L-serine + H2O <=> L-Serine + Orthophosphate (R00582, EC 3.1.3.3). Catalysed by phosphoserine phosphatase: serB (BN44_60538).

Citrate cycle, first carbon oxidation, oxaloacetate => 2-oxoglutarate (module M00010, complete in this genome)
(1) Oxaloacetate + Acetyl-CoA => Citrate. Citrate + CoA <=> Acetyl-CoA + H2O + Oxaloacetate (R00351, EC 2.3.3.1, 2.3.3.5). Catalysed by citrate synthase: citA (BN44_10972), gltA (BN44_10979); 2-methylcitrate synthase: gltA (BN44_11259).
(2) Citrate => Isocitrate. Citrate <=> cis-Aconitate + H2O (R01325, EC 4.2.1.3). Catalysed by aconitate hydratase A / 2-methylisocitrate dehydratase: acnA (BN44_20030). Then: Isocitrate <=> cis-Aconitate + H2O (R01900, EC 4.2.1.3). Catalysed by aconitate hydratase A / 2-methylisocitrate dehydratase: acnA. Alternatively: Citrate <=> Isocitrate (R01324, EC 4.2.1.3). Catalysed by aconitate hydratase A / 2-methylisocitrate dehydratase: acnA.
(3) Isocitrate => 2-Oxoglutarate. Isocitrate + NADP+ <=> Oxalosuccinate + NADPH + H+ (R01899, EC 1.1.1.42). Catalysed by isocitrate dehydrogenase: icd (BN44_10083), icd (BN44_70139). Then: Oxalosuccinate <=> 2-Oxoglutarate + CO2 (R00268, EC 1.1.1.42). Catalysed by isocitrate dehydrogenase: icd. Alternatively: Isocitrate + NADP+ <=> 2-Oxoglutarate + CO2 + NADPH + H+ (R00267, EC 1.1.1.42). Catalysed by isocitrate dehydrogenase: icd.

Proline biosynthesis, glutamate => proline (module M00015, complete in this genome)
(1) L-Glutamate => L-Glutamyl 5-phosphate. ATP + L-Glutamate <=> ADP + L-Glutamyl 5-phosphate (R00239, EC 2.7.2.11). Catalysed by glutamate 5-kinase: proB (BN44_50422).
(2) L-Glutamyl 5-phosphate => L-Glutamate 5-semialdehyde. L-Glutamate 5-semialdehyde + Orthophosphate + NADP+ <=> L-Glutamyl 5-phosphate + NADPH + H+ (R03313, EC 1.2.1.41). Catalysed by glutamate-5-semialdehyde dehydrogenase: proA (BN44_50406).
(3) L-Glutamate 5-semialdehyde => (S)-1-Pyrroline-5-carboxylate. L-Glutamate 5-semialdehyde <=> (S)-1-Pyrroline-5-carboxylate + H2O (R03314). Non-enzymatic.
(4) (S)-1-Pyrroline-5-carboxylate => L-Proline. L-Proline + NADP+ <=> (S)-1-Pyrroline-5-carboxylate + NADPH + H+ (R01251, EC 1.5.1.2). Catalysed by pyrroline-5-carboxylate reductase: proC (BN44_10554).

Arginine biosynthesis, ornithine => arginine (module M00844, complete in this genome)
(1) Carbamoyl phosphate + L-Ornithine => L-Citrulline. Carbamoyl phosphate + L-Ornithine <=> Orthophosphate + L-Citrulline (R01398, EC 2.1.3.3). Catalysed by ornithine carbamoyltransferase: argF (BN44_20218).
(2) L-Citrulline + L-Aspartate => N-(L-Arginino)succinate. ATP + L-Citrulline + L-Aspartate <=> AMP + Diphosphate + N-(L-Arginino)succinate (R01954, EC 6.3.4.5). Catalysed by argininosuccinate synthase: argG (BN44_20220).
(3) N-(L-Arginino)succinate => L-Arginine + Fumarate. N-(L-Arginino)succinate <=> Fumarate + L-Arginine (R01086, EC 4.3.2.1). Catalysed by argininosuccinate lyase: argH (BN44_20221).

Cysteine biosynthesis, serine => cysteine (module M00021, complete in this genome)
(1) L-Serine => O-Acetyl-L-serine. L-Serine + Acetyl-CoA <=> O-Acetyl-L-serine + CoA (R00586, EC 2.3.1.30). Catalysed by serine O-acetyltransferase: cysE (BN44_50297).
(2) O-Acetyl-L-serine + Hydrogen sulfide => L-Cysteine. O-Acetyl-L-serine + Hydrogen sulfide <=> L-Cysteine + Acetate (R00897, EC 2.5.1.47). Catalysed by cysteine synthase: cysK (BN44_50296).

Shikimate pathway, phosphoenolpyruvate + erythrose-4P => chorismate (module M00022, partly present)
(1) Phosphoenolpyruvate + D-Erythrose 4-phosphate => 2-Dehydro-3-deoxy-D-arabino-heptonate 7-phosphate. Phosphoenolpyruvate + D-Erythrose 4-phosphate + H2O <=> 2-Dehydro-3-deoxy-D-arabino-heptonate 7-phosphate + Orthophosphate (R01826, EC 2.5.1.54). Catalysed by 3-deoxy-7-phosphoheptulonate synthase: aroH (BN44_50113).
(2) 2-Dehydro-3-deoxy-D-arabino-heptonate 7-phosphate => 3-Dehydroquinate. 2-Dehydro-3-deoxy-D-arabino-heptonate 7-phosphate <=> 3-Dehydroquinate + Orthophosphate (R03083, EC 4.2.3.4). Catalysed by 3-dehydroquinate synthase: aroB (BN44_50537).
(3) 3-Dehydroquinate => 3-Dehydroshikimate. 3-Dehydroquinate <=> 3-Dehydroshikimate + H2O (R03084, EC 4.2.1.10). Catalysed by 3-dehydroquinate dehydratase II: aroD (BN44_50536).
(4) 3-Dehydroshikimate => Shikimate. Reaction R02413. No gene is listed for this step.
(5) Shikimate => Shikimate 3-phosphate. ATP + Shikimate <=> ADP + Shikimate 3-phosphate (R02412, EC 2.7.1.71). Catalysed by shikimate kinase: aroK (BN44_50538).
(6) Shikimate 3-phosphate => 5-O-(1-Carboxyvinyl)-3-phosphoshikimate. Phosphoenolpyruvate + Shikimate 3-phosphate <=> Orthophosphate + 5-O-(1-Carboxyvinyl)-3-phosphoshikimate (R03460, EC 2.5.1.19). Catalysed by 3-phosphoshikimate 1-carboxyvinyltransferase: aroA (BN44_70008).
(7) 5-O-(1-Carboxyvinyl)-3-phosphoshikimate => Chorismate. 5-O-(1-Carboxyvinyl)-3-phosphoshikimate <=> Chorismate + Orthophosphate (R01714, EC 4.2.3.5). Catalysed by chorismate synthase: aroF (BN44_50539).

Tryptophan biosynthesis, chorismate => tryptophan (module M00023, partly present)
(1) Chorismate => Anthranilate. Chorismate + Ammonia <=> Anthranilate + Pyruvate + H2O (R00985, EC 4.1.3.27). Catalysed by anthranilate synthase component I: trpE (BN44_20166). Alternatively: Chorismate + L-Glutamine <=> Anthranilate + Pyruvate + L-Glutamate (R00986, EC 4.1.3.27). Catalysed by anthranilate synthase component I: trpE.
(2) Anthranilate => N-(5-Phospho-D-ribosyl)anthranilate. N-(5-Phospho-D-ribosyl)anthranilate + Diphosphate <=> Anthranilate + 5-Phospho-alpha-D-ribose 1-diphosphate (R01073, EC 2.4.2.18). Catalysed by anthranilate phosphoribosyltransferase: trpD (BN44_50129).
(3) N-(5-Phospho-D-ribosyl)anthranilate <=> 1-(2-Carboxyphenylamino)-1-deoxy-D-ribulose 5-phosphate (R03509, EC 5.3.1.24). Catalysed by phosphoribosyl isomerase A: hisA.
(4) 1-(2-Carboxyphenylamino)-1-deoxy-D-ribulose 5-phosphate => Indoleglycerol phosphate. 1-(2-Carboxyphenylamino)-1-deoxy-D-ribulose 5-phosphate <=> Indoleglycerol phosphate + CO2 + H2O (R03508, EC 4.1.1.48). Catalysed by indole-3-glycerol phosphate synthase: trpC (BN44_20168).
(5) Indoleglycerol phosphate => L-Tryptophan. L-Serine + Indoleglycerol phosphate <=> L-Tryptophan + D-Glyceraldehyde 3-phosphate + H2O (R02722, EC 4.2.1.20). Catalysed by tryptophan synthase alpha chain: trpA (BN44_20170); tryptophan synthase beta chain: trpB (BN44_20169).

Phenylalanine biosynthesis, chorismate => phenylpyruvate => phenylalanine (module M00024, partly present)
(1) Chorismate <=> Prephenate (R01715, EC 5.4.99.5). Catalysed by chorismate mutase: BN44_11048, BN44_40148.
(2) Prephenate => Phenylpyruvate. Prephenate <=> Phenylpyruvate + H2O + CO2 (R01373, EC 4.2.1.51). Catalysed by prephenate dehydratase: pheA (BN44_120250).
(3) Phenylpyruvate => L-Phenylalanine. L-Phenylalanine + 2-Oxoglutarate <=> Phenylpyruvate + L-Glutamate (R00694, EC 2.6.1.9). Catalysed by histidinol-phosphate aminotransferase: BN44_120179, hisC, cobC.

Tyrosine biosynthesis, chorismate => HPP => tyrosine (module M00025, partly present)
(1) Chorismate => Prephenate. Reaction R01715 (BN44_11048, BN44_40148), as in step 1 of module M00024.
(2) Prephenate => 3-(4-Hydroxyphenyl)pyruvate. Prephenate + NAD+ <=> 3-(4-Hydroxyphenyl)pyruvate + CO2 + NADH + H+ (R01728, EC 1.3.1.12). Catalysed by prephenate dehydrogenase: tyrA (BN44_120158).
(3) 3-(4-Hydroxyphenyl)pyruvate => L-Tyrosine. L-Tyrosine + 2-Oxoglutarate <=> 3-(4-Hydroxyphenyl)pyruvate + L-Glutamate (R00734, EC 2.6.1.9). Catalysed by histidinol-phosphate aminotransferase: BN44_120179, hisC, cobC.

Isoleucine biosynthesis, pyruvate => 2-oxobutanoate (module M00535, partly present)
(1) Pyruvate => (R)-2-Methylmalate. Reaction R07399. No gene is listed for this step.
(2) (R)-2-Methylmalate => 2-Methylmaleate. (R)-2-Methylmalate <=> 2-Methylmaleate + H2O (R03896, EC 4.2.1.35). Catalysed by 3-isopropylmalate/(R)-2-methylmalate dehydratase large subunit: leuC (BN44_60472); 3-isopropylmalate/(R)-2-methylmalate dehydratase small subunit: leuD (BN44_60471).
(3) 2-Methylmaleate => D-erythro-3-Methylmalate. 2-Methylmaleate + H2O <=> D-erythro-3-Methylmalate (R03898, EC 4.2.1.35). Catalysed by 3-isopropylmalate/(R)-2-methylmalate dehydratase large subunit: leuC; 3-isopropylmalate/(R)-2-methylmalate dehydratase small subunit: leuD.
(4) D-erythro-3-Methylmalate => 2-Oxobutanoate. 2-Oxobutanoate + CO2 + NADH + H+ <=> D-erythro-3-Methylmalate + NAD+ (R00994, EC 1.1.1.85). Catalysed by 3-isopropylmalate dehydrogenase: leuB (BN44_60479).

Formaldehyde assimilation, ribulose monophosphate pathway (module M00345, partly present)
(1) D-Ribulose 5-phosphate + Formaldehyde <=> D-arabino-Hex-3-ulose 6-phosphate. Reaction R05338. No gene is listed for this step.
(2) D-arabino-Hex-3-ulose 6-phosphate <=> D-Fructose 6-phosphate. Reaction R05339. No gene is listed for this step.
(3) D-Fructose 6-phosphate <=> D-Fructose 1,6-bisphosphate. ATP + D-Fructose 6-phosphate <=> ADP + D-Fructose 1,6-bisphosphate (R00756, EC 2.7.1.11). Catalysed by 6-phosphofructokinase 2: pfkB (BN44_40319); ATP-dependent phosphofructokinase / diphosphate-dependent phosphofructokinase: pfkA (BN44_60498).
(4) D-Fructose 1,6-bisphosphate <=> D-Glyceraldehyde 3-phosphate. D-Fructose 1,6-bisphosphate <=> Glycerone phosphate + D-Glyceraldehyde 3-phosphate (R01068, EC 4.1.2.13). Catalysed by fructose-bisphosphate aldolase, class II: fba (BN44_10404).

Further reactions
  L-Threonine => 2-Oxobutanoate. L-Threonine <=> 2-Oxobutanoate + Ammonia (R00996, EC 4.3.1.19). Catalysed by threonine dehydratase: ilvA (BN44_20124).
  L-Methionine => S-Adenosyl-L-methionine. Orthophosphate + Diphosphate + S-Adenosyl-L-methionine <=> ATP + L-Methionine + H2O (R00177, EC 2.5.1.6). Catalysed by S-adenosylmethionine synthetase: metK (BN44_11568).
  S-Adenosyl-L-homocysteine => S-Ribosyl-L-homocysteine. S-Adenosyl-L-homocysteine + H2O <=> S-Ribosyl-L-homocysteine + Adenine (R00194, EC 3.2.2.9). Catalysed by adenosylhomocysteine nucleosidase: mtn (BN44_10113).
  O-Phospho-L-homoserine => L-Threonine. O-Phospho-L-homoserine + H2O <=> L-Threonine + Orthophosphate (R01466, EC 4.2.3.1). Catalysed by threonine synthase: thrC (BN44_11449).
  L-Arogenate => L-Phenylalanine. L-Arogenate <=> L-Phenylalanine + H2O + CO2 (R00691, EC 4.2.1.51). Catalysed by prephenate dehydratase: pheA.
  L-Serine + L-Homocysteine => L-Cystathionine. L-Serine + L-Homocysteine <=> L-Cystathionine + H2O (R01290, EC 4.2.1.22). Catalysed by cystathionine beta-synthase: cbs (BN44_11193).
  D-Ribose 5-phosphate => 5-Phospho-alpha-D-ribose 1-diphosphate. ATP + D-Ribose 5-phosphate <=> AMP + 5-Phospho-alpha-D-ribose 1-diphosphate (R01049, EC 2.7.6.1). Catalysed by ribose-phosphate pyrophosphokinase: prsA (BN44_11132).
  Pyruvate => Oxaloacetate. ATP + Pyruvate + HCO3- <=> ADP + Orthophosphate + Oxaloacetate (R00344, EC 6.4.1.1). Catalysed by pyruvate carboxylase: pca (BN44_60448).
  3-Methyl-2-oxobutanoic acid => alpha-Isopropylmalate. alpha-Isopropylmalate + CoA <=> Acetyl-CoA + 3-Methyl-2-oxobutanoic acid + H2O (R01213, EC 2.3.3.13). Catalysed by 2-isopropylmalate synthase: leuA (BN44_120109).
  alpha-Isopropylmalate => (2R,3S)-3-Isopropylmalate. (2R,3S)-3-Isopropylmalate <=> alpha-Isopropylmalate (R10170, EC 4.2.1.33). Catalysed by 3-isopropylmalate/(R)-2-methylmalate dehydratase large subunit: leuC; 3-isopropylmalate/(R)-2-methylmalate dehydratase small subunit: leuD.
  (2R,3S)-3-Isopropylmalate => 4-Methyl-2-oxopentanoate. (2R,3S)-3-Isopropylmalate + NAD+ <=> 4-Methyl-2-oxopentanoate + CO2 + NADH + H+ (R10052, EC 1.1.1.85). Catalysed by 3-isopropylmalate dehydrogenase: leuB.
  L-Aspartate => L-Asparagine. ATP + L-Aspartate + L-Glutamine + H2O <=> AMP + Diphosphate + L-Asparagine + L-Glutamate (R00578, EC 6.3.5.4). Catalysed by asparagine synthase (glutamine-hydrolysing): asnB (BN44_50138).
  L-Glutamate => L-Glutamine. ATP + L-Glutamate + Ammonia <=> ADP + Orthophosphate + L-Glutamine (R00253, EC 6.3.1.2). Catalysed by glutamine synthetase: glnA (BN44_40141), glnA (BN44_50159), glnA (BN44_50161), glnA (BN44_60330).
  L-Glutamine => L-Glutamate. 2 L-Glutamate + NADP+ <=> L-Glutamine + 2-Oxoglutarate + NADPH + H+ (R00114, EC 1.4.1.13). Catalysed by glutamate synthase (NADPH) large chain: gltB (BN44_120286); glutamate synthase (NADPH) small chain: gltD (BN44_120285).
  Glycine <=> L-Serine. 5,10-Methylenetetrahydrofolate + Glycine + H2O <=> Tetrahydrofolate + L-Serine (R00945, EC 2.1.2.1). Catalysed by glycine hydroxymethyltransferase: glyA (BN44_10087), glyA (BN44_11217).
  L-Serine => Pyruvate. L-Serine <=> Pyruvate + Ammonia (R00220, EC 4.3.1.17, 4.3.1.19). Catalysed by L-serine dehydratase: sdaA (BN44_10086); threonine dehydratase: ilvA.
  2-Oxoglutarate <=> L-Glutamate. L-Alanine + 2-Oxoglutarate <=> Pyruvate + L-Glutamate (R00258, EC 2.6.1.2). Catalysed by alanine-synthesizing transaminase: aspC (BN44_10377).
  (S)-1-Pyrroline-5-carboxylate => L-Proline. L-Proline + NAD+ <=> (S)-1-Pyrroline-5-carboxylate + NADH + H+ (R01248, EC 1.5.1.2). Catalysed by pyrroline-5-carboxylate reductase: proC.
  O-Phospho-L-serine => L-Cysteine. O-Phospho-L-serine + Hydrogen sulfide <=> L-Cysteine + Orthophosphate (R07274, EC 2.5.1.47). Catalysed by cysteine synthase: cysK.
  L-Histidinol => L-Histidine. L-Histidinol + 2 NAD+ + H2O <=> L-Histidine + 2 NADH + 2 H+ (R01158, EC 1.1.1.23). Catalysed by histidinol dehydrogenase: hisD.
  L-Leucine <=> 4-Methyl-2-oxopentanoate. L-Leucine + 2-Oxoglutarate <=> 4-Methyl-2-oxopentanoate + L-Glutamate (R01090, EC 2.6.1.42). Catalysed by branched-chain amino acid aminotransferase: ilvE.

Modules complete in this genome
  Valine/isoleucine biosynthesis, pyruvate => valine / 2-oxobutanoate => isoleucine (M00019)
  Serine biosynthesis, glycerate-3P => serine (M00020)
  Cysteine biosynthesis, serine => cysteine (M00021)
  Histidine biosynthesis, PRPP => histidine (M00026)
  Ornithine biosynthesis, glutamate => ornithine (M00028)
  Citrate cycle, first carbon oxidation, oxaloacetate => 2-oxoglutarate (M00010)
  Glycolysis, core module involving three-carbon compounds (M00002)
  PRPP biosynthesis, ribose-5P => PRPP (M00005)
  Pentose phosphate pathway, non-oxidative phase, fructose-6P => ribose-5P (M00007)
  Proline biosynthesis, glutamate => proline (M00015)
  Lysine biosynthesis, succinyl-DAP pathway, aspartate => lysine (M00016)
  Methionine biosynthesis, aspartate => homoserine => methionine (M00017)
  Threonine biosynthesis, aspartate => homoserine => threonine (M00018)
  Isoleucine biosynthesis, threonine => 2-oxobutanoate => isoleucine (M00570)
  Leucine biosynthesis, 2-oxoisovalerate => 2-oxoisocaproate (M00432)
  Arginine biosynthesis, ornithine => arginine (M00844)
